Pathway: Two-component system - Bacillus sp. RZ2MS9
KEGG pathway bacr02020
Organism: Bacillus sp. RZ2MS9 (Prokaryotes > Bacteria > Bacilli > Bacillus)
Derived from the reference map by orthology, which does not show that the pathway is active here.
Only part of this genome's gene assignments is listed here.
Class: Environmental Information Processing > Signal transduction

## Interactions and regulation (reference wiring, genes placed by orthology)
Orthophosphate is linked to phoR (relation type not given).
phoR activates phoP by phosphorylation.

## Genes
narI (BHV55_10680): nitrate reductase gamma subunit [K00374; EC 1.7.5.1, 1.7.99.-]
cydA (BHV55_09780): cytochrome bd ubiquinol oxidase subunit I [K00425; EC 7.1.1.7]
cydA (BHV55_23945): cytochrome bd ubiquinol oxidase subunit I [K00425; EC 7.1.1.7]
cydA (BHV55_25965): cytochrome bd ubiquinol oxidase subunit I [K00425; EC 7.1.1.7]
atoD (BHV55_11365): acetate CoA/acetoacetate CoA-transferase alpha subunit [K01034; EC 2.8.3.8, 2.8.3.9]
glsA (BHV55_02580): glutaminase [K01425; EC 3.5.1.2]
glsA (BHV55_15590): glutaminase [K01425; EC 3.5.1.2]
wecB (BHV55_25855): UDP-N-acetylglucosamine 2-epimerase (non-hydrolysing) [K01791; EC 5.1.3.14]
glnA (BHV55_18440): glutamine synthetase [K01915; EC 6.3.1.2]
dltA (BHV55_07280): D-alanine--poly(phosphoribitol) ligase subunit 1 [K03367; EC 6.1.1.13]
lrgA (BHV55_27080): holin-like protein [K05338]
phoR (BHV55_22915): two-component system, OmpR family, phosphate regulon sensor histidine kinase PhoR [K07636; EC 2.7.13.3]
phoP (BHV55_22920): two-component system, OmpR family, alkaline phosphatase synthesis response regulator PhoP [K07658]
spo0A (BHV55_20925): two-component system, response regulator, stage 0 sporulation protein A [K07699]
resD (BHV55_07790): two-component system, OmpR family, response regulator ResD [K07775]
dltC (BHV55_07270): D-alanine--poly(phosphoribitol) ligase subunit 2 [K14188; EC 6.1.1.13]
